One subsystem of KBase model GCF_000306885.1, a genome-scale metabolic model of Wolbachia endosymbiont of Onchocerca ochengi: 3 reactions.
The model file names no subsystems; reactions are grouped by the subsystem or pathway that their identifiers have in BiGG, VMH, KEGG or MetaCyc, so a group may be only a fragment of its pathway.

1. L-Kynurenine hydrolase, EC 3.7.1.3
   L-Alanine + H+ + Anthranilate => H2O + L-Kynurenine  (cytosol)
   KEGG R00987

2. N-Formyl-L-kynurenine amidohydrolase, EC 3.5.1.9
   Formate + H+ + L-Kynurenine => H2O + N-Formylkynurenine  (cytosol)
   KEGG R01959

3. L-tryptophan:oxygen 2,3-oxidoreductase (decyclizing), EC 1.13.11.11, 1.13.11.52
   N-Formylkynurenine => O2 + L-Tryptophan  (cytosol)
   KEGG R00678

Subsystem: Tryptophan metabolism